mitoMAP (StochasticBiology/MROs): FA metabolism
Organism: Mus musculus
23 reactions and 17 genes.

reaction | equation | compartment | EC | gene rule | PMID
ACADLC16 mitoMap Palmitoyl-CoA + Q --> trans-Hexadec-2-enoyl-CoA + QH2 | H2O + Palmitoyl-CoA + Ubiquinone -> Ubiquinol + (S)-3-Hydroxyhexadecanoyl-CoA | mitochondrion | 1.3.8.8, 1.5.5.1 | (Acadl and Etfdh) or (ENSG00000115361 and ENSG00000171503) | -
MTPC16 mitoMap trans-Hexadec-2-enoyl-CoA + H2O + NAD+ + CoA -> Tetradecanoyl-CoA + NADH + Acetyl-CoA | (S)-3-Hydroxyhexadecanoyl-CoA + H2O + NAD + CoA <-> NADH + H + Tetradecanoyl-CoA + Acetyl-CoA | mitochondrion | 4.2.1.74, 1.1.1.211, 2.3.1.16 | (Hadha and Hadhb) or (ENSG00000084754 and ENSG00000138029) | -
MTPC14 mitoMap trans-Hexadec-2-enoyl-CoA + H2O + NAD+ + CoA -> Lauroyl-CoA + NADH + Acetyl-CoA | trans-Tetradec-2-enoyl-CoA + H2O + NAD + CoA <-> NADH + H + Lauroyl-CoA + Acetyl-CoA | mitochondrion | 4.2.1.74, 1.1.1.211, 2.3.1.16 | (Hadha and Hadhb) or (ENSG00000084754 and ENSG00000138029) | -
r0724 Decanoyl-CoA + Acetyl-CoA --> CoA + 3-Oxododecanoyl-CoA | Acetyl-CoA + Decanoyl-CoA <-> CoA + 3-Oxododecanoyl-CoA | mitochondrion | 2.3.1.16 | Acaa2 or ENSG00000167315 | -
r0722 (S)-3-Hydroxydodecanoyl-CoA + NAD+ --> 3-Oxododecanoyl-CoA + NADH + H+ | NAD + (S)-3-Hydroxydodecanoyl-CoA <-> H + NADH + 3-Oxododecanoyl-CoA | mitochondrion | 1.1.1.35 | Hadh or ENSG00000138796 | -
r0634 Octanoyl-CoA + Acetyl-CoA --> CoA + 3-Oxodecanoyl-CoA | Acetyl-CoA + Octanoyl-CoA <-> CoA + 3-Oxodecanoyl-CoA | mitochondrion | 2.3.1.16 | Acaa2 or ENSG00000167315 | -
r0726 (S)-Hydroxydecanoyl-CoA + NAD+ --> 3-Oxodecanoyl-CoA + NADH + H+ | (S)-Hydroxydecanoyl-CoA + NAD <-> 3-Oxodecanoyl-CoA + NADH + H | mitochondrion | 1.1.1.35 | Hadh or ENSG00000138796 | -
r0732 CoA + 3-Oxooctanoyl-CoA  --> Hexanoyl-CoA + Acetyl-CoA | CoA + 3-Oxooctanoyl-CoA <-> Hexanoyl-CoA + Acetyl-CoA | mitochondrion | 2.3.1.16 | Acaa2 or ENSG00000167315 | -
r1450 Hexanoyl-CoA + Q --> trans-Hex-2-enoyl-CoA + QH2 | Hexanoyl-CoA + Ubiquinone -> trans-Hex-2-enoyl-CoA + Ubiquinol | mitochondrion | 1.3.8.7, 1.5.5.1 | (Acadm and Etfdh) or (ENSG00000117054 and ENSG00000171503) | -
r0734 trans-Hex-2-enoyl-CoA + H2O --> (S)-Hydroxyhexanoyl-CoA | trans-Hex-2-enoyl-CoA + H2O <-> (S)-Hydroxyhexanoyl-CoA | mitochondrion | 4.2.1.17 | Echs1 or ENSG00000127884 | -
r0733 (S)-Hydroxyhexanoyl-CoA + NAD+ --> 3-Oxohexanoyl-CoA + NADH + H+ | (S)-Hydroxyhexanoyl-CoA + NAD <-> 3-Oxohexanoyl-CoA + NADH + H | mitochondrion | 1.1.1.35 | Hadh or ENSG00000138796 | -
r0287 CoA + 3-Oxohexanoyl-CoA --> Acetyl-CoA + Butanoyl-CoA | CoA + 3-Oxohexanoyl-CoA <-> Acetyl-CoA + Butanoyl-CoA | mitochondrion | 2.3.1.16 | Acaa2 or ENSG00000167315 | -
r1446 Butanoyl-CoA + Q --> QH2 + Crotonoyl-CoA | Butanoyl-CoA + Ubiquinone -> Crotonoyl-CoA + Ubiquinol | mitochondrion | 1.3.8.1, 1.5.5.1 | (Acads and Etfdh) or (Acads and Etfdh) | -
ECOAH1m (S)-3-Hydroxybutanoyl-CoA --> Crotonoyl-CoA + H2O | (S)-3-Hydroxybutanoyl-CoA <-> H2O + Crotonoyl-CoA | mitochondrion | 4.2.1.17 | Echs1 or ENSG00000127884 | -
r1447 Lauroyl-CoA + Q --> 2-trans-Dodecenoyl-CoA + QH2 | Lauroyl-CoA + Ubiquinone -> Ubiquinol + 2-trans-Dodecenoyl-CoA | mitochondrion | 1.3.8.7, 1.5.5.1 | (Acadm and Etfdh) or (ENSG00000117054 and ENSG00000171503) | -
r0660 (S)-3-Hydroxydodecanoyl-CoA --> 2-trans-Dodecenoyl-CoA + H2O | (S)-3-Hydroxydodecanoyl-CoA <-> H2O + 2-trans-Dodecenoyl-CoA | mitochondrion | 4.2.1.17 | Echs1 or ENSG00000127884 | -
ACADLC14 mitoMap Tetradecanoyl-CoA + Q --> trans-Tetradec-2-enoyl-CoA + QH2 | H2O + Ubiquinone + Tetradecanoyl-CoA -> Ubiquinol + trans-Tetradec-2-enoyl-CoA | mitochondrion | 1.3.8.8, 1.5.5.1 | (Acadl and Etfdh) or (ENSG00000115361 and ENSG00000171503) | -
r1451 Decanoyl-CoA + Q -->trans-Dec-2-enoyl-CoA + QH2 | Decanoyl-CoA + Ubiquinone -> Ubiquinol + trans-Dec-2-enoyl-CoA | mitochondrion | 1.3.8.7, 1.5.5.1 | (Acadm and Etfdh) or (ENSG00000117054 and ENSG00000171503) | -
r0728 (S)-Hydroxydecanoyl-CoA --> trans-Dec-2-enoyl-CoA + H2O | (S)-Hydroxydecanoyl-CoA <-> H2O + trans-Dec-2-enoyl-CoA | mitochondrion | 4.2.1.17 | Echs1 or ENSG00000127884 | -
r1448 Octanoyl-CoA + Q --> trans-Oct-2-enoyl-CoA + QH2 | Octanoyl-CoA + Ubiquinone -> trans-Oct-2-enoyl-CoA + Ubiquinol | mitochondrion | 1.3.8.7, 1.5.5.1 | (Acadm and Etfdh) or (Acadm and Etfdh) | -
r0731 trans-Oct-2-enoyl-CoA + H2O --> (S)-Hydroxyoctanoyl-CoA | trans-Oct-2-enoyl-CoA + H2O <-> (S)-3-Hydroxyoctanoyl-CoA | mitochondrion | 4.2.1.17 | Echs1 or ENSG00000127884 | -
r0730 (S)-Hydroxyoctanoyl-CoA + NAD+ --> 3-Oxooctanoyl-CoA + NADH + H+ | (S)-3-Hydroxyoctanoyl-CoA + NAD <-> 3-Oxooctanoyl-CoA + NADH + H | mitochondrion | 1.1.1.35 | Hadh or Hadh | -
HACD1m Acetoacetyl-CoA + NADH + H+ --> (S)-3-Hydroxybutanoyl-CoA + NAD+ | H + NADH + Acetoacetyl-CoA <-> NAD + (S)-3-Hydroxybutanoyl-CoA | mitochondrion | 1.1.1.35 | Hadh or ENSG00000138796 | -